Cardiolipin Biosynthesis CL(i-13:0/18:2(9Z,11Z)/i-19:0/a-15:0)[rac] (SMP0354054)

Organism: Homo sapiens
Category: Metabolite Pathway / Metabolic

Description
Cardiolipin (CL) is an important component of the inner mitochondrial membrane where it constitutes about 20% of the total lipid composition. It is essential for the optimal function of numerous enzymes that are involved in mitochondrial energy metabolism (Wikipedia). Cardiolipin biosynthesis occurs mainly in the mitochondria, but there also exists an alternative synthesis route for CDP-diacylglycerol that takes place in the endoplasmic reticulum. This second route may supplement this pathway. All membrane-localized enzymes are coloured dark green in the image. First, dihydroxyacetone phosphate (or glycerone phosphate) from glycolysis is used by the cytosolic enzyme glycerol-3-phosphate dehydrogenase [NAD(+)] to synthesize sn-glycerol 3-phosphate. Second, the mitochondrial outer membrane enzyme glycerol-3-phosphate acyltransferase esterifies an acyl-group to the sn-1 position of sn-glycerol 3-phosphate to form 1-acyl-sn-glycerol 3-phosphate (lysophosphatidic acid or LPA). Third, the enzyme 1-acyl-sn-glycerol-3-phosphate acyltransferase converts LPA into phosphatidic acid (PA or 1,2-diacyl-sn-glycerol 3-phosphate) by esterifying an acyl-group to the sn-2 position of the glycerol backbone. PA is then transferred to the inner mitochondrial membrane to continue cardiolipin synthesis. Fourth, magnesium-dependent phosphatidate cytidylyltransferase catalyzes the conversion of PA into CDP-diacylglycerol. Fifth, CDP-diacylglycerol--glycerol-3-phosphate 3-phosphatidyltransferase synthesizes phosphatidylglycerophosphate (PGP). Sixth, phosphatidylglycerophosphatase and protein-tyrosine phosphatase dephosphorylates PGP to form phosphatidylglycerol (PG). Last, cardiolipin synthase catalyzes the synthesis of cardiolipin by transferring a phosphatidyl group from a second CDP-diacylglycerol to PG. It requires a divalent metal cation cofactor.

Reactions among these elements
1. Dihydroxyacetone phosphate + NADH => Glycerol 3-phosphate + NAD; catalysed by Glycerol-3-phosphate dehydrogenase [NAD(+)], cytoplasmic (GPD1)
2. Isotridecanoyl-CoA + Glycerol 3-phosphate => Coenzyme A + LysoPA(i-13:0/0:0); catalysed by Glycerol-3-phosphate acyltransferase (GPAM)
3. LysoPA(i-13:0/0:0) + (9Z,11Z)-Octadecadienoyl-CoA => PA(i-13:0/18:2(9Z,11Z)) + Coenzyme A; catalysed by 1-Acyl-sn-glycerol-3-phosphate acyltransferase epsilon (AGPAT5)
4. Cytidine triphosphate + PA(i-13:0/18:2(9Z,11Z)) => Pyrophosphate + CDP-DG(i-13:0/18:2(9Z,11Z)); catalysed by Phosphatidate cytidylyltransferase 2 (CDS2)
5. CDP-DG(i-13:0/18:2(9Z,11Z)) + Glycerol 3-phosphate => PGP(i-13:0/18:2(9Z,11Z)) + Cytidine monophosphate; catalysed by CDP-diacylglycerol--glycerol-3-phosphate 3-phosphatidyltransferase, mitochondrial (PGS1)

Proteins
Glycerol-3-phosphate dehydrogenase [NAD(+)], cytoplasmic (GPD1, P21695); 1-Acyl-sn-glycerol-3-phosphate acyltransferase epsilon (AGPAT5, Q9NUQ2); Phosphatidate cytidylyltransferase 2 (CDS2, O95674); CDP-diacylglycerol--glycerol-3-phosphate 3-phosphatidyltransferase, mitochondrial (PGS1, Q32NB8); Phosphatidylglycerophosphatase and protein-tyrosine phosphatase 1 (PTPMT1, Q8WUK0); Cardiolipin synthase (CRLS1, Q9UJA2); Glycerol-3-phosphate acyltransferase

Genes in the diagram
GPAM

Metabolites
(9Z,11Z)-Octadecadienoyl-CoA; CDP-DG(i-13:0/18:2(9Z,11Z)); CDP-DG(i-19:0/a-15:0); Coenzyme A; Cytidine monophosphate; Cytidine triphosphate; Dihydroxyacetone phosphate; Glycerol 3-phosphate; Hydrogen Ion; Isotridecanoyl-CoA; LysoPA(i-13:0/0:0); NAD; NADH; PA(i-13:0/18:2(9Z,11Z)); PG(16:0/16:0); PGP(i-13:0/18:2(9Z,11Z)); Phosphate; Pyrophosphate; Water

References
PMID 16678169, PMID 21173190, PMID 22409430, PMID 18238778, PMID 16460752, PMID 24549054, PMID 7772607, PMID 14702039, PMID 17974005